Glycolysis / Gluconeogenesis in an organism or community that the file does not name
Subsystem of CS_bin_15_pep (JianfengLiu1/Biohydrogen_GEMs_iMeta), a genome-scale metabolic model of an organism or community that the file does not name. It holds 18 reactions and 20 genes.
The model file names no subsystems; reactions are grouped by the subsystem or pathway that their identifiers have in BiGG, VMH, KEGG or MetaCyc, so a group may be only a fragment of its pathway.

1. Enolase (ENO), EC 4.2.1.11
   D-Glycerate 2-phosphate ⇌ H2O + Phosphoenolpyruvate  (cytosol)
   Genes: CS_bin_15_GM001590

2. Pyruvate kinase (PYK), EC 2.7.1.40
   ADP + H+ + Phosphoenolpyruvate → ATP + Pyruvate  (cytosol)
   Genes: CS_bin_15_GM000725 or CS_bin_15_GM002129

3. Pyruvate-ferredoxin oxidoreductase (POR_syn), EC 1.2.7.1, 1.2.7.11
   Coenzyme A + 2 Oxidized ferredoxin + Pyruvate → Acetyl-CoA + CO2 + 2 Reduced ferredoxin + H+  (cytosol)
   Genes: CS_bin_15_GM000566 and CS_bin_15_GM000881

4. Glucose 6 phosphate isomerase (G6PI3), EC 5.3.1.9
   Beta D glucose 6 phosphate ⇌ D-Fructose 6-phosphate  (cytosol)
   Genes: CS_bin_15_GM000757

5. Fructose 6-phosphate aldolase (F6PA), EC 4.1.2
   D-Fructose 6-phosphate ⇌ Dihydroxyacetone + Glyceraldehyde 3-phosphate  (cytosol)

6. Fructose-bisphosphate aldolase (FBA), EC 4.1.2.13
   D-Fructose 1,6-bisphosphate ⇌ Dihydroxyacetone phosphate + Glyceraldehyde 3-phosphate  (cytosol)
   Genes: CS_bin_15_GM001102

7. Triose-phosphate isomerase (TPI), EC 5.3.1.1
   Dihydroxyacetone phosphate ⇌ Glyceraldehyde 3-phosphate  (cytosol)
   Genes: CS_bin_15_GM000661

8. Glyceraldehyde-3-phosphate dehydrogenase (GAPD), EC 1.2.1.12, 1.2.1.59
   Glyceraldehyde 3-phosphate + Nicotinamide adenine dinucleotide + Phosphate ⇌ 3-Phospho-D-glyceroyl phosphate + H+ + Nicotinamide adenine dinucleotide - reduced  (cytosol)
   Genes: CS_bin_15_GM000741 or CS_bin_15_GM001488

9. Glyceraldehyde-3-phosphate dehydrogenase (NAD(P)+) (phosphorylating) (GAPDi_nadp), EC 1.2.1.13, 1.2.1.59
   3-Phospho-D-glyceroyl phosphate + H+ + Nicotinamide adenine dinucleotide phosphate - reduced → Glyceraldehyde 3-phosphate + Nicotinamide adenine dinucleotide phosphate + Phosphate  (cytosol)
   Genes: CS_bin_15_GM000741 or CS_bin_15_GM001488 or CS_bin_15_GM002033

10. Phosphoglycerate kinase (PGK), EC 2.7.2.3
   3-Phospho-D-glycerate + ATP ⇌ 3-Phospho-D-glyceroyl phosphate + ADP  (cytosol)
   Genes: CS_bin_15_GM000320 or CS_bin_15_GM000661

11. Phosphofructokinase (PFK), EC 2.7.1.11
   ATP + D-Fructose 6-phosphate → ADP + D-Fructose 1,6-bisphosphate + H+  (cytosol)
   Genes: CS_bin_15_GM000189 or CS_bin_15_GM000989

12. Glucose-6-phosphate isomerase (PGI), EC 5.3.1.9
   D-Glucose 6-phosphate ⇌ D-Fructose 6-phosphate  (cytosol)
   Genes: CS_bin_15_GM000757

13. Glucose-6-phosphateisomerase,glycosome (PGI1c)
   Alpha-D-glucose 6 phosphate ⇌ D-Fructose 6-phosphate  (cytosol)
   Genes: CS_bin_15_GM000757

14. Aldose 1-epimerase (glucose) (GALM1)
   D-Glucose (glc__bD_c) ⇌ D-Glucose (glc__D_c)  (cytosol)
   Genes: CS_bin_15_GM000051

15. Hexokinase (D-glucose:ATP) (HEX1), EC 2.7.1.1, 2.7.1.2
   ATP + D-Glucose → ADP + D-Glucose 6-phosphate + H+  (cytosol)
   Genes: CS_bin_15_GM001817

16. Glycine-cleavage complex (GCCc), EC 1.8.1.4
   Dihydrolipolprotein H2S2X + Nicotinamide adenine dinucleotide → H+ + Lipoylprotein S2X + Nicotinamide adenine dinucleotide - reduced  (cytosol)
   Genes: CS_bin_15_GM001654 or (CS_bin_15_GM001654 and CS_bin_15_GM001999)

17. Phosphoglucomutase (PGCM), EC 5.4.2.2, 5.4.2.5
   D-Glucose 1-phosphate ⇌ Alpha-D-glucose 6 phosphate  (cytosol)
   Genes: CS_bin_15_GM001300

18. Phosphoglycerate mutase (PGM), EC 5.4.2.1, 5.4.2.11, 5.4.2.12
   D-Glycerate 2-phosphate ⇌ 3-Phospho-D-glycerate  (cytosol)
   Genes: CS_bin_15_GM000455

Genes: CS_bin_15_GM001590, CS_bin_15_GM001102, CS_bin_15_GM000757, CS_bin_15_GM000051, CS_bin_15_GM000741, CS_bin_15_GM001488, CS_bin_15_GM002033, CS_bin_15_GM001654, CS_bin_15_GM001999, CS_bin_15_GM001817, CS_bin_15_GM000189, CS_bin_15_GM000989, CS_bin_15_GM001300, CS_bin_15_GM000320, CS_bin_15_GM000661, CS_bin_15_GM000455, CS_bin_15_GM000566, CS_bin_15_GM000881, CS_bin_15_GM000725, CS_bin_15_GM002129